Riboflavin, FMN and FAD metabolism in Wigglesworthia glossinidia endosymbiont of Glossina brevipalpis
Subsystem of Wigglesworthia glossinidia endosymbiont of Glossina brevipalpis SEED model (ModelSEED/ProjectNotebooks), a genome-scale metabolic model of Wigglesworthia glossinidia endosymbiont of Glossina brevipalpis. It holds 8 reactions and 6 genes.

- 3 H2O + GTP → PPi + Formate + H+ + 2,5-Diamino-6-(5'-phosphoribosylamino)-4-pyrimidineone in the cytosol. GTP 7,8-8,9-dihydrolase (pyrophosphate-forming) (EC 3.5.4.25), encoded by peg.362.
- H2O + H+ + 2,5-Diamino-6-(5'-phosphoribosylamino)-4-pyrimidineone → NH3 + 5-Amino-6--5-phosphoribosylaminouracil in the cytosol. 2,5-Diamino-6-hydroxy-4-(5-phosphoribosylamino)-pyrimidine (EC 3.5.4.26), encoded by peg.460.
- NADP + 5-Amino-6--5-phosphoribitylaminouracil ⇌ NADPH + H+ + 5-Amino-6--5-phosphoribosylaminouracil in the cytosol. 5-amino-6-(5-phosphoribitylamino)uracil:NADP+ 1'-oxidoreductase (EC 1.1.1.193), encoded by peg.460.
- D-Ribulose5-phosphate → Formate + H+ + 3-4-dihydroxy-2-butanone4-phosphate in the cytosol. 3,4-Dihydroxy-2-butanone 4-phosphate synthase (EC 4.1.99.12), encoded by peg.235 and peg.362.
- 4--1-D-Ribitylamino-5-aminouracil + 3-4-dihydroxy-2-butanone4-phosphate ⇌ 2 H2O + Phosphate + H+ + 6-7-Dimethyl-8--1-D-ribityllumazine in the cytosol. 6,7-Dimethyl-8-(1-D-ribityl)lumazine:6,7-dimethyl-8-(1-D-ribityl) (EC 2.5.1.9), encoded by peg.461.
- 2 6-7-Dimethyl-8--1-D-ribityllumazine → Riboflavin + 4--1-D-Ribitylamino-5-aminouracil in the cytosol. 6,7-Dimethyl-8-(1-D-ribityl)lumazine:6,7-dimethyl-8-(1-D-ribityl) (EC 2.5.1.9), encoded by peg.331.
- ATP + Riboflavin ⇌ ADP + FMN in the cytosol. ATP:riboflavin 5'-phosphotransferase (EC 2.7.1.26), encoded by peg.293.
- ATP + FMN → PPi + FAD in the cytosol. ATP:FMN adenylyltransferase (EC 2.7.7.2), encoded by peg.293.